De Novo Triacylglycerol Biosynthesis TG(20:1(11Z)/22:0/22:0) (SMP0067679, PW068689)

Organism: Mus musculus
Category: Metabolite Pathway / Metabolic

Reactions:
1. NADH + Dihydroxyacetone phosphate + Hydrogen Ion => NAD + Glycerol 3-phosphate; catalyst: Glycerol-3-phosphate dehydrogenase [NAD(+)], cytoplasmic (Gpd1)
2. Gondoyl-CoA + Glycerol 3-phosphate => Coenzyme A + LPA(20:1(11Z)/0:0); catalyst: Glycerol-3-phosphate acyltransferase 1, mitochondrial (Gpam)
3. Transport: LPA(20:1(11Z)/0:0) [Mitochondrial Outer Membrane] => LPA(20:1(11Z)/0:0) [Endoplasmic Reticulum Membrane]
4. LPA(20:1(11Z)/0:0) + Docosanoyl-CoA => Coenzyme A + PA(20:1(11Z)/22:0); catalyst: 1-acyl-sn-glycerol-3-phosphate acyltransferase beta (Agpat2)
5. Water + PA(20:1(11Z)/22:0) => DG(20:1(11Z)/22:0/0:0) + Phosphate; catalyst: Phosphatidate phosphatase LPIN1 (Lpin1)
6. DG(20:1(11Z)/22:0/0:0) + Docosanoyl-CoA => Coenzyme A + TG(20:1(11Z)/22:0/22:0); catalyst: Diacylglycerol O-acyltransferase 1 (Dgat1)

Linked pathways:
Glycolysis via Dihydroxyacetone phosphate

Proteins:
Diacylglycerol O-acyltransferase 1 (Dgat1, Q9Z2A7); Glycerol-3-phosphate acyltransferase 1, mitochondrial (Gpam, Q61586); Phosphatidate phosphatase LPIN1 (Lpin1, Q91ZP3); 1-acyl-sn-glycerol-3-phosphate acyltransferase beta (Agpat2, Q8K3K7); Glycerol-3-phosphate dehydrogenase [NAD(+)], cytoplasmic (Gpd1, P13707)

Metabolites:
Coenzyme A; DG(20:1(11Z)/22:0/0:0); Dihydroxyacetone phosphate; Docosanoyl-CoA; Glycerol 3-phosphate; Gondoyl-CoA; Hydrogen Ion; LPA(20:1(11Z)/0:0); NAD; NADH; PA(20:1(11Z)/22:0); Phosphate; TG(20:1(11Z)/22:0/22:0); Water

Description:
A triglyceride (TG, triacylglycerol, TAG, or triacylglyceride) is an ester derived from glycerol and three fatty acids. Triglycerides are the main constituents of body fat in humans and other animals, as well as vegetable fat. They are also present in the blood to enable the bidirectional transference of adipose fat and blood glucose from the liver, and are a major component of human skin oils (Wikipedia). De novo biosynthesis of triglycerides is also known as the phosphatidic acid pathway, and it is mainly associated with the liver and adipose tissue. All membrane-localized enzymes are coloured dark green in the image. First, dihydroxyacetone phosphate (or glycerone phosphate) from glycolysis is used by the cytosolic enzyme glycerol-3-phosphate dehydrogenase [NAD(+)] to synthesize sn-glycerol 3-phosphate. Second, the mitochondrial outer membrane enzyme glycerol-3-phosphate acyltransferase esterifies an acyl-group to the sn-1 position of sn-glycerol 3-phosphate to form 1-acyl-sn-glycerol 3-phosphate (lysophosphatidic acid or LPA). The next three steps are localized to the endoplasmic reticulum membrane. The enzyme 1-acyl-sn-glycerol-3-phosphate acyltransferase converts LPA into phosphatidic acid (1,2-diacyl-sn-glycerol 3-phosphate) by esterifying an acyl-group to the sn-2 position of the glycerol backbone. Next, magnesium-dependent phosphatidate phosphatase catalyzes the conversion of phosphatidic acid into diacylglycerol. Last, the enzyme diacylglycerol O-acyltransferase synthesizes triacylglycerol from diacylglycerol and a fatty acyl-CoA.

References:
PMID 8944226, PMID 3027100, PMID 3755721, PMID 3015943, PMID 11792863, PMID 11138012, PMID 16141072